Tetrahydrobiopterin metabolism in Escherichia coli DEC2C
Subsystem of AGORA2 Escherichia coli DEC2C, a genome-scale metabolic model of Escherichia coli DEC2C, version 2.01. It holds 3 reactions and 3 genes.

1. 6, 7-Dihydropteridine Reductase, EC 1.5.1.34
   6,7-dihydrobiopterin + H+ + NADH → NAD+ + 5,6,7,8-tetrahydrobiopterin  (cytosol)
   Genes: BF07_RS21790
   MetaNetX MNXR97436

2. GTP Cyclohydrolase I, EC 3.5.4.16
   GTP + H2O → 7,8-dihydroneopterin 3-triphosphate(4-) + Formate + H+  (cytosol)
   Genes: BF07_RS04910 or WP_001065680.1
   Rhea 17476; KEGG R00424; MetaNetX MNXR100453

3. NADPH:6, 7-Dihydropteridine Oxidoreductase Ec:1.5.1.34
   6,7-dihydrobiopterin + H+ + NADPH → NADP+ + 5,6,7,8-tetrahydrobiopterin  (cytosol)
   Genes: BF07_RS21790
   MetaNetX MNXR105334

Genes: BF07_RS21790, BF07_RS04910, WP_001065680.1